One subsystem of Generated by homology with MetaCyc database (JunGeng/Microbiota-D3), a genome-scale metabolic model of Veillonella parvula DSM 2008: 3 reactions and 4 genes.

1. 2,3-dihydroxy-3-methylvalerate hydro-lyase;(R)-2,3-dihydroxy-3-methylpentanoate dehydratase;dihydroxy-acid dehydratase, EC 4.2.1.9
   (R)-2,3-dihydroxy-3-methylpentanoate -> (S)-3-methyl-2-oxopentanoate + H2O  (system)
   Genes: ilvD

2. branched-chain-amino-acid aminotransferase;isoleucine transaminase;L-isoleucine:2-oxoglutarate aminotransferase, EC 2.6.1.42
   2-oxoglutarate + L-isoleucine <-> (S)-3-methyl-2-oxopentanoate + L-glutamate  (system)
   Genes: CKV63_RS02120

3. (S)-2-aceto-2-hydroxybutanoate synthase;acetohydroxybutanoate synthase;pyruvate:2-oxobutanoate acetaldehydetransferase (decarboxylating), EC 2.2.1.6
   2-oxobutanoate + H+ + pyruvate -> (S)-2-aceto-2-hydroxybutanoate + CO2  (system)
   Genes: ilvN or ilvB or ilvB

Subsystem: L-isoleucine biosynthesis II